One subsystem of AGORA2 Streptococcus mutans G123, a genome-scale metabolic model of Streptococcus mutans G123, version 2.01: 4 reactions and 3 genes.

1. Chloramphenicol Microbiota nitroreduction
   Chloramphenicol + H+ + NADPH <-> H2O + NADP+ + Nitrosochloramphenicol  (cytosol)
   Genes: 857134.3.1194.peg or 857134.3.1531.peg

2. Clonazepam Microbiota nitroreduction
   Clonazepam + 3 H+ + 3 NADPH <-> 7-Aminoclonazepam + 2 H2O + 3 NADP+  (cytosol)
   Genes: 857134.3.1194.peg or 857134.3.1531.peg

3. Cytidine Deaminase (Gemcitabine)
   Gemcitabine + H2O + H+ -> 2,2-Difluorodeoxyuridine + Ammonium  (cytosol)
   Genes: 857134.3.205.peg

4. Nitrazepam Microbiota nitroreduction
   3 H+ + 3 NADPH + Nitrazepam, Benzalin, Neozepam <-> 7-Amino Nitrozepam + 2 H2O + 3 NADP+  (cytosol)
   Genes: 857134.3.1194.peg or 857134.3.1531.peg

Subsystem: Drug metabolism